# Cardiolipin Biosynthesis CL(18:2(9Z,12Z)/14:0/18:0/20:3(11Z,14Z,17Z)) (PW299906)

Organism: Mus musculus
Category: Metabolic
Propagated by homology from PW218369

## Description
Cardiolipin (CL) is an important component of the inner mitochondrial membrane where it constitutes about 20% of the total lipid composition. It is essential for the optimal function of numerous enzymes that are involved in mitochondrial energy metabolism (Wikipedia). Cardiolipin biosynthesis occurs mainly in the mitochondria, but there also exists an alternative synthesis route for CDP-diacylglycerol that takes place in the endoplasmic reticulum. This second route may supplement this pathway. All membrane-localized enzymes are coloured dark green in the image. First, dihydroxyacetone phosphate (or glycerone phosphate) from glycolysis is used by the cytosolic enzyme glycerol-3-phosphate dehydrogenase [NAD(+)] to synthesize sn-glycerol 3-phosphate. Second, the mitochondrial outer membrane enzyme glycerol-3-phosphate acyltransferase esterifies an acyl-group to the sn-1 position of sn-glycerol 3-phosphate to form 1-acyl-sn-glycerol 3-phosphate (lysophosphatidic acid or LPA). Third, the enzyme 1-acyl-sn-glycerol-3-phosphate acyltransferase converts LPA into phosphatidic acid (PA or 1,2-diacyl-sn-glycerol 3-phosphate) by esterifying an acyl-group to the sn-2 position of the glycerol backbone. PA is then transferred to the inner mitochondrial membrane to continue cardiolipin synthesis. Fourth, magnesium-dependent phosphatidate cytidylyltransferase catalyzes the conversion of PA into CDP-diacylglycerol. Fifth, CDP-diacylglycerol--glycerol-3-phosphate 3-phosphatidyltransferase synthesizes phosphatidylglycerophosphate (PGP). Sixth, phosphatidylglycerophosphatase and protein-tyrosine phosphatase dephosphorylates PGP to form phosphatidylglycerol (PG). Last, cardiolipin synthase catalyzes the synthesis of cardiolipin by transferring a phosphatidyl group from a second CDP-diacylglycerol to PG. It requires a divalent metal cation cofactor.

## Proteins
Glycerol-3-phosphate dehydrogenase [NAD(+)], cytoplasmic (Gpd1, P13707); Glycerol-3-phosphate dehydrogenase [NAD(+)], cytoplasmic (Gpd1, Q5DTS5); 1-Acyl-sn-glycerol-3-phosphate acyltransferase epsilon (Agpat5, Q9D1E8); 1-acyl-sn-glycerol-3-phosphate acyltransferase epsilon (Agpat5, Q8CGN6); Phosphatidate cytidylyltransferase 2 (Cds2, Q99L43); Phosphatidate cytidylyltransferase 2 (Cds2, Q6NSU1); CDP-diacylglycerol--glycerol-3-phosphate 3-phosphatidyltransferase, mitochondrial (Pgs1, Q8BHF7); CDP-diacylglycerol--glycerol-3-phosphate 3-phosphatidyltransferase, mitochondrial (Pgs1, Q8R4R7); Phosphatidylglycerophosphatase and protein-tyrosine phosphatase 1 (Ptpmt1, Q66GT5); Phosphatidylglycerophosphatase and protein-tyrosine phosphatase 1 (Ptpmt1, Q9D622); Glycerol-3-phosphate acyltransferase; Cardiolipin synthase

## Genes in the diagram
Gpam, Crls1

## Metabolites
Coenzyme A; Cytidine monophosphate; Cytidine triphosphate; Dihydroxyacetone phosphate; Glycerol 3-phosphate; Hydrogen Ion; Linoleoyl-CoA; LysoPA(18:2(9Z,12Z)/0:0); NAD; NADH; PA(18:2(9Z,12Z)/14:0); PG(16:0/16:0); Phosphate; Pyrophosphate; Tetradecanoyl-CoA ; Water

## Reactions among these elements
1. Dihydroxyacetone phosphate + NADH => Glycerol 3-phosphate + NAD; enzyme: Glycerol-3-phosphate dehydrogenase [NAD(+)], cytoplasmic (Gpd1)
2. Linoleoyl-CoA + Glycerol 3-phosphate => Coenzyme A + LysoPA(18:2(9Z,12Z)/0:0); enzyme: Glycerol-3-phosphate acyltransferase (Gpam), glycerol-3-phosphate acyltransferase